Ubiquinone and other terpenoid-quinone biosynthesis in Prevotella denticola DSM20614
Subsystem of AGORA 1.03 Prevotella denticola DSM20614, a genome-scale metabolic model of Prevotella denticola DSM20614. It holds 14 reactions and 7 genes.

1. S-adenosylmethione:2-demthylmenaquinone methyltransferase (menaquinone 8) (AMMQT8r)
   2-Demethylmenaquinone 8 + S-Adenosyl-L-methionine ⇌ S-Adenosyl-L-homocysteine + H+ + Menaquinone 8  (cytosol)
   Genes: g.207238.CDS.712

2. 2-heptaprenyl-1,4-naphthoquinone methyltransferase (EC 2.1.1.163) (PHYQS)
   S-Adenosyl-L-methionine + Demethylphylloquinone ⇌ S-Adenosyl-L-homocysteine + H+ + phylloquinone  (cytosol)
   Genes: g.207238.CDS.712

3. isochorismate synthase (ICHORS), EC 5.4.4.2
   chorismate ⇌ Isochorismate  (cytosol)
   Genes: g.207238.CDS.1010 or g.207238.CDS.1010 or g.207238.CDS.1010

4. 2-succinyl-5-enolpyruvyl-6-hydroxy-3-cyclohexene-1-carboxylic-acid synthase (SEPHCHS)
   2-Oxoglutarate + H+ + Isochorismate → 2-Succinyl-5-enolpyruvyl-6-hydroxy-3-cyclohexene-1-carboxylate + CO2  (cytosol)
   Genes: g.207238.CDS.1444

5. 2-octaprenyl-6-methoxyphenol hydroxylase (anaerobic) (OMPHHX3)
   2-Octaprenyl-6-methoxyphenol + 2 ATP + 3 H2O + NAD+ → 2-Octaprenyl-6-methoxy-1,4-benzoquinol + 2 ADP + 3 H+ + NADH + 2 phosphate  (cytosol)

6. 2-Octaprenyl-6-methoxy-benzoquinol methylase (OMBZLM), EC 2.1.1.201
   2-Octaprenyl-6-methoxy-1,4-benzoquinol + S-Adenosyl-L-methionine → 2-Octaprenyl-3-methyl-6-methoxy- 1,4-benzoquinol + S-Adenosyl-L-homocysteine + H+  (cytosol)

7. 2-Octaprenyl-3-methyl-6-methoxy-1,4-benzoquinol hydroxylase (anaerobic) (OMMBLHX3)
   2-Octaprenyl-3-methyl-6-methoxy- 1,4-benzoquinol + 2 ATP + 3 H2O + NAD+ → 2-Octaprenyl-3-methyl-5-hydroxy-6-methoxy-1,4-benzoquinol + 2 ADP + 3 H+ + NADH + 2 phosphate  (cytosol)

8. 3-Dimethylubiquinonol 3-methyltransferase (DMQMT), EC 2.1.1.64
   2-Octaprenyl-3-methyl-5-hydroxy-6-methoxy-1,4-benzoquinol + S-Adenosyl-L-methionine → S-Adenosyl-L-homocysteine + H+ + Ubiquinol-8  (cytosol)

9. 2-Octaprenylphenol hydroxylase (anaerobic) (OPHHX3)
   2-Octaprenylphenol + 2 ATP + 3 H2O + NAD+ → 2-Octaprenyl-6-hydroxyphenol + 2 ADP + 3 H+ + NADH + 2 phosphate  (cytosol)

10. O-succinylbenzoate-CoA synthase (SUCBZS), EC 4.2.1.113
   2-Succinyl-6-hydroxy-2,4-cyclohexadiene-1-carboxylate → H2O + o-Succinylbenzoate  (cytosol)
   Genes: g.207238.CDS.1693

11. o-succinylbenzoate-CoA ligase (SUCBZL), EC 6.2.1.26
   ATP + CoA + o-Succinylbenzoate → AMP + Diphosphate + O-Succinylbenzoyl-CoA  (cytosol)
   Genes: g.207238.CDS.1856

12. naphthoate synthase (NPHS), EC 4.1.3.36
   O-Succinylbenzoyl-CoA → CoA + 1,4-Dihydroxy-2-naphthoate  (cytosol)
   Genes: g.207238.CDS.1346

13. 1,4-dihydroxy-2-naphthoate octaprenyltransferase (EC 2.5.1.74) (DHNAOPT)
   1,4-Dihydroxy-2-naphthoate + Phytyl diphosphate ⇌ CO2 + Demethylphylloquinone + H+ + Diphosphate  (cytosol)
   Genes: g.207238.CDS.784

14. 1,4-dihydroxy-2-naphthoate octaprenyltransferase (DHNAOT4), EC 2.5.1.74
   1,4-Dihydroxy-2-naphthoate + H+ + all-trans-Octaprenyl diphosphate → 2-Demethylmenaquinol 8 + CO2 + Diphosphate  (cytosol)
   Genes: g.207238.CDS.784

Genes: g.207238.CDS.712, g.207238.CDS.784, g.207238.CDS.1010, g.207238.CDS.1346, g.207238.CDS.1444, g.207238.CDS.1856, g.207238.CDS.1693